Riboflavin metabolism in Grimontia hollisae
Subsystem of 673.18 (emmamglass/ProbioticsAndWomensHealth), a genome-scale metabolic model of Grimontia hollisae. It holds 10 reactions and 12 genes.
The model file names no subsystems; reactions are grouped by the subsystem or pathway that their identifiers have in BiGG, VMH, KEGG or MetaCyc, so a group may be only a fragment of its pathway.
Gene identifiers with a prefix, such as vag:N646_3470, appear to be sequence matches in KEGG and can belong to other species.

- 3 H2O + GTP => 2,5-Diamino-6-(5'-phosphoribosylamino)-4-pyrimidineone + PPi + Formate + 3 H+ in the cytosol. GTP 7,8-8,9-dihydrolase (diphosphate-forming) (EC 3.5.4.25), encoded by vag:N646_3470 or gho:AL542_13145 or gho:AL542_17660.
- H2O + H+ + 2,5-Diamino-6-(5'-phosphoribosylamino)-4-pyrimidineone => 5-Amino-6--5-phosphoribosylaminouracil + NH3 in the cytosol. 2,5-Diamino-6-hydroxy-4-(5-phosphoribosylamino)-pyrimidine 2-aminohydrolase (EC 3.5.4.26), encoded by gho:AL542_13135.
- 5-Amino-6--5-phosphoribitylaminouracil + NADP <=> NADPH + H+ + 5-Amino-6--5-phosphoribosylaminouracil in the cytosol. 5-Amino-6-(5-Phosphoribitylamino)Uracil:Nadp+ 1'-Oxidoreductase (EC 1.1.1.193), encoded by gho:AL542_13135.
- H2O + 5-Amino-6--5-phosphoribitylaminouracil => Phosphate + 4--1-D-Ribitylamino-5-aminouracil in the cytosol. 5-amino-6-(5-phosphoribitylamino)uracil phosphatase (EC 3.1.3.-, 3.1.3.104), encoded by gho:AL542_10115 or gmc:GY4MC1_3082 or plut:EI981_23865.
- 4--1-D-Ribitylamino-5-aminouracil + 3-4-dihydroxy-2-butanone4-phosphate => 2 H2O + Phosphate + H+ + 6-7-Dimethyl-8--1-D-ribityllumazine in the cytosol. 5-amino-6-(D-ribitylamino)uracil butanedionetransferase (EC 2.5.1.78), encoded by gho:AL542_13150.
- 2 6-7-Dimethyl-8--1-D-ribityllumazine + H+ => 4--1-D-Ribitylamino-5-aminouracil + Riboflavin in the cytosol. 6,7-Dimethyl-8-(1-D-ribityl)lumazine:6,7-dimethyl-8-(1-D-ribityl) (EC 2.5.1.9), encoded by gho:AL542_13140.
- ATP + Riboflavin <=> ADP + FMN in the cytosol. ATP:riboflavin 5'-phosphotransferase (EC 2.7.1.26), encoded by sbr:SY1_23010 or gho:AL542_12510.
- ATP + FMN => PPi + FAD in the cytosol. ATP:FMN adenylyltransferase (EC 2.7.7.2), encoded by sbr:SY1_23010 or gho:AL542_12510.
- H2O + FMN => Phosphate + H+ + Riboflavin in the cytosol. Fmn Hydrolase (EC 3.1.3.-, 3.1.3.102, 3.1.3.2), encoded by gho:AL542_10115.
- D-Ribulose5-phosphate => 3-4-dihydroxy-2-butanone4-phosphate + Formate + H+ in the cytosol. 3,4-Dihydroxy-2-butanone 4-phosphate synthase (EC 4.1.99.12), encoded by gho:AL542_00800 or gho:AL542_13145.